Formation and hydrolysis of cholesterol esters in Homo sapiens
Subsystem of HS_578T (SysBioChalmers/EnzymeConstrained_humanModels), a genome-scale metabolic model of Homo sapiens. It holds 132 reactions and 2 genes.

1. HMR_3540, EC 3.1.1.13
   cholesterol-ester-myrist + H2O → cholesterol + H+ + myristic acid  (lysosome)
   Genes: LIPA

2. HMR_3545, EC 3.1.1.13
   cholesterol-ester-palm + H2O → cholesterol + H+ + palmitate  (lysosome)
   Genes: LIPA
   Evidence: PMID 11230747, 8112342

3. HMR_3547, EC 3.1.1.13
   cholesterol-ester-palmn + H2O → cholesterol + H+ + palmitolate  (lysosome)
   Genes: LIPA

4. HMR_3551, EC 3.1.1.13
   cholesterol-ester-stea + H2O → cholesterol + H+ + stearate  (lysosome)
   Genes: LIPA
   Evidence: PMID 11230747, 8112342

5. HMR_3552, EC 3.1.1.13
   cholesterol-ester-ol + H2O → cholesterol + H+ + oleate  (lysosome)
   Genes: LIPA
   Evidence: PMID 11230747, 8112342

6. HMR_3554, EC 3.1.1.13
   cholesterol-ester-cis-vac + H2O → cholesterol + cis-vaccenic acid + H+  (lysosome)
   Genes: LIPA

7. HMR_3574, EC 3.1.1.13
   cholesterol-ester-linolen + H2O → cholesterol + H+ + linolenate  (lysosome)
   Genes: LIPA

8. HMR_3575, EC 3.1.1.13
   cholesterol-ester-6,9,12,15-octa + H2O → cholesterol + H+ + stearidonic acid  (lysosome)
   Genes: LIPA

9. HMR_3576, EC 3.1.1.13
   cholesterol-ester-8,11,14,17-eico + H2O → cholesterol + H+ + omega-3-arachidonic acid  (lysosome)
   Genes: LIPA

10. HMR_3577, EC 3.1.1.13
   cholesterol-ester-5,8,11,14,17-eico + H2O → cholesterol + EPA + H+  (lysosome)
   Genes: LIPA

11. HMR_3578, EC 3.1.1.13
   cholesterol-ester-7,10,13,16,19-docosa + H2O → cholesterol + DPA + H+  (lysosome)
   Genes: LIPA

12. HMR_3581, EC 3.1.1.13
   cholesterol-ester-4,7,10,13,16,19-doco + H2O → cholesterol + DHA + H+  (lysosome)
   Genes: LIPA

13. HMR_3586, EC 3.1.1.13
   cholesterol-ester-lin + H2O → cholesterol + H+ + linoleate  (lysosome)
   Genes: LIPA
   Evidence: PMID 11230747, 8112342

14. HMR_3587, EC 3.1.1.13
   cholesterol-ester-gamma-lin + H2O → cholesterol + gamma-linolenate + H+  (lysosome)
   Genes: LIPA

15. HMR_3588, EC 3.1.1.13
   cholesterol-ester-dihomo-gamma + H2O → cholesterol + dihomo-gamma-linolenate + H+  (lysosome)
   Genes: LIPA

16. HMR_3589, EC 3.1.1.13
   cholesterol-ester-arach + H2O → arachidonate + cholesterol + H+  (lysosome)
   Genes: LIPA
   Evidence: PMID 11230747, 8112342

17. HMR_3590, EC 3.1.1.13
   cholesterol-ester-7,10,13,16-docosa + H2O → adrenic acid + cholesterol + H+  (lysosome)
   Genes: LIPA

18. HMR_3593, EC 3.1.1.13
   cholesterol-ester-4,7,10,13,16-docosa + H2O → (4Z,7Z,10Z,13Z,16Z)-DPA + cholesterol + H+  (lysosome)
   Genes: LIPA

19. Acyl Coenzyme A:Cholesterol O-Acyltransferase, EC 2.3.1.26
   cholesterol + lauroyl-CoA → cholesterol-ester-laur + CoA  (endoplasmic reticulum)
   Genes: SOAT1

20. Steryl-Ester Acylhydrolase, EC 3.1.1.13
   cholesterol-ester-laur + H2O → cholesterol + H+ + lauric acid  (endoplasmic reticulum)
   Genes: LIPA

21. Acyl Coenzyme A:Cholesterol O-Acyltransferase, EC 2.3.1.26
   cholesterol + tridecanoyl-CoA → cholesterol-ester-tridec + CoA  (endoplasmic reticulum)
   Genes: SOAT1

22. Steryl-Ester Acylhydrolase, EC 3.1.1.13
   cholesterol-ester-tridec + H2O → cholesterol + H+ + tridecylic acid  (endoplasmic reticulum)
   Genes: LIPA

23. Acyl Coenzyme A:Cholesterol O-Acyltransferase, EC 2.3.1.26
   cholesterol + myristoyl-CoA → cholesterol-ester-myrist + CoA  (endoplasmic reticulum)
   Genes: SOAT1

24. Steryl-Ester Acylhydrolase, EC 3.1.1.13
   cholesterol-ester-myrist + H2O → cholesterol + H+ + myristic acid  (endoplasmic reticulum)
   Genes: LIPA

25. Acyl Coenzyme A:Cholesterol O-Acyltransferase, EC 2.3.1.26
   (9E)-tetradecenoyl-CoA + cholesterol → cholesterol-ester-9-tetrade + CoA  (endoplasmic reticulum)
   Genes: SOAT1

26. Steryl-Ester Acylhydrolase, EC 3.1.1.13
   cholesterol-ester-9-tetrade + H2O → (9E)-tetradecenoic acid + cholesterol + H+  (endoplasmic reticulum)
   Genes: LIPA

27. Acyl Coenzyme A:Cholesterol O-Acyltransferase, EC 2.3.1.26
   (7Z)-tetradecenoyl-CoA + cholesterol → cholesterol-ester-7-tetrade + CoA  (endoplasmic reticulum)
   Genes: SOAT1

28. Steryl-Ester Acylhydrolase, EC 3.1.1.13
   cholesterol-ester-7-tetrade + H2O → (7Z)-tetradecenoic acid + cholesterol + H+  (endoplasmic reticulum)
   Genes: LIPA

29. Acyl Coenzyme A:Cholesterol O-Acyltransferase, EC 2.3.1.26
   5-tetradecenoyl-CoA + cholesterol → cholesterol-ester-5-tetra + CoA  (endoplasmic reticulum)
   Genes: SOAT1

30. Steryl-Ester Acylhydrolase, EC 3.1.1.13
   cholesterol-ester-5-tetra + H2O → cholesterol + H+ + physeteric acid  (endoplasmic reticulum)
   Genes: LIPA

31. Acyl Coenzyme A:Cholesterol O-Acyltransferase, EC 2.3.1.26
   cholesterol + pentadecanoyl-CoA → cholesterol-ester-penta + CoA  (endoplasmic reticulum)
   Genes: SOAT1

32. Steryl-Ester Acylhydrolase, EC 3.1.1.13
   cholesterol-ester-penta + H2O → cholesterol + H+ + pentadecylic acid  (endoplasmic reticulum)
   Genes: LIPA

33. HMR_3632, EC 2.3.1.26
   cholesterol + palmitoyl-CoA → cholesterol-ester-palm + CoA  (endoplasmic reticulum)
   Genes: SOAT1
   Evidence: PMID 2760547, 7822296, 9242919

34. HMR_3691, EC 3.1.1.13
   cholesterol-ester-palm + H2O → cholesterol + H+ + palmitate  (endoplasmic reticulum)
   Genes: LIPA
   Evidence: PMID 11230747, 8112342

35. Acyl Coenzyme A:Cholesterol O-Acyltransferase, EC 2.3.1.26
   7-hexadecenoyl-CoA + cholesterol → cholesterol-ester-7-hexa + CoA  (endoplasmic reticulum)
   Genes: SOAT1

36. Steryl-Ester Acylhydrolase, EC 3.1.1.13
   cholesterol-ester-7-hexa + H2O → 7-palmitoleic acid + cholesterol + H+  (endoplasmic reticulum)
   Genes: LIPA

37. HMR_3634, EC 2.3.1.26
   cholesterol + palmitoleoyl-CoA → cholesterol-ester-palmn + CoA  (endoplasmic reticulum)
   Genes: SOAT1
   Evidence: PMID 2760547, 7822296, 9242919

38. HMR_3693, EC 3.1.1.13
   cholesterol-ester-palmn + H2O → cholesterol + H+ + palmitolate  (endoplasmic reticulum)
   Genes: LIPA
   Evidence: PMID 11230747, 8112342

39. Acyl Coenzyme A:Cholesterol O-Acyltransferase, EC 2.3.1.26
   cholesterol + heptadecanoyl-CoA → cholesterol-ester-hepta + CoA  (endoplasmic reticulum)
   Genes: SOAT1

40. Steryl-Ester Acylhydrolase, EC 3.1.1.13
   cholesterol-ester-hepta + H2O → cholesterol + H+ + margaric acid  (endoplasmic reticulum)
   Genes: LIPA

41. Acyl Coenzyme A:Cholesterol O-Acyltransferase, EC 2.3.1.26
   (10Z)-heptadecenoyl-CoA + cholesterol → cholesterol-ester-10-hepta + CoA  (endoplasmic reticulum)
   Genes: SOAT1

42. Steryl-Ester Acylhydrolase, EC 3.1.1.13
   cholesterol-ester-10-hepta + H2O → (10Z)-heptadecenoic acid + cholesterol + H+  (endoplasmic reticulum)
   Genes: LIPA

43. Acyl Coenzyme A:Cholesterol O-Acyltransferase, EC 2.3.1.26
   9-heptadecenoyl-CoA + cholesterol → cholesterol-ester-9-heptade + CoA  (endoplasmic reticulum)
   Genes: SOAT1

44. Steryl-Ester Acylhydrolase, EC 3.1.1.13
   cholesterol-ester-9-heptade + H2O → 9-heptadecylenic acid + cholesterol + H+  (endoplasmic reticulum)
   Genes: LIPA

45. HMR_3638, EC 2.3.1.26
   cholesterol + stearoyl-CoA → cholesterol-ester-stea + CoA  (endoplasmic reticulum)
   Genes: SOAT1
   Evidence: PMID 2760547, 7822296, 9242919

46. HMR_3697, EC 3.1.1.13
   cholesterol-ester-stea + H2O → cholesterol + H+ + stearate  (endoplasmic reticulum)
   Genes: LIPA
   Evidence: PMID 11230747, 8112342

47. Acyl Coenzyme A:Cholesterol O-Acyltransferase, EC 2.3.1.26
   (13Z)-octadecenoyl-CoA + cholesterol → cholesterol-ester-13-octade + CoA  (endoplasmic reticulum)
   Genes: SOAT1

48. Steryl-Ester Acylhydrolase, EC 3.1.1.13
   cholesterol-ester-13-octade + H2O → (13Z)-octadecenoic acid + cholesterol + H+  (endoplasmic reticulum)
   Genes: LIPA

49. Acyl Coenzyme A:Cholesterol O-Acyltransferase, EC 2.3.1.26
   cholesterol + cis-vaccenoyl-CoA → cholesterol-ester-cis-vac + CoA  (endoplasmic reticulum)
   Genes: SOAT1

50. Steryl-Ester Acylhydrolase, EC 3.1.1.13
   cholesterol-ester-cis-vac + H2O → cholesterol + cis-vaccenic acid + H+  (endoplasmic reticulum)
   Genes: LIPA

51. HMR_3641, EC 2.3.1.26
   cholesterol + oleoyl-CoA → cholesterol-ester-ol + CoA  (endoplasmic reticulum)
   Genes: SOAT1
   Evidence: PMID 2760547, 7822296, 9242919

52. HMR_3700, EC 3.1.1.13
   cholesterol-ester-ol + H2O → cholesterol + H+ + oleate  (endoplasmic reticulum)
   Genes: LIPA
   Evidence: PMID 11230747, 8112342

53. Acyl Coenzyme A:Cholesterol O-Acyltransferase, EC 2.3.1.26
   (9E)-octadecenoyl-CoA + cholesterol → cholesterol-ester-9-octa + CoA  (endoplasmic reticulum)
   Genes: SOAT1

54. Steryl-Ester Acylhydrolase, EC 3.1.1.13
   cholesterol-ester-9-octa + H2O → cholesterol + elaidate + H+  (endoplasmic reticulum)
   Genes: LIPA

55. HMR_3643, EC 2.3.1.26
   (7Z)-octadecenoyl-CoA + cholesterol → cholesterol-ester-7-octade + CoA  (endoplasmic reticulum)
   Genes: SOAT1

56. Acyl Coenzyme A:Cholesterol O-Acyltransferase, EC 2.3.1.26
   (6Z,9Z)-octadecadienoyl-CoA + cholesterol → cholesterol-ester-6,9-octa + CoA  (endoplasmic reticulum)
   Genes: SOAT1

57. Steryl-Ester Acylhydrolase, EC 3.1.1.13
   cholesterol-ester-6,9-octa + H2O → (6Z,9Z)-octadecadienoic acid + cholesterol + H+  (endoplasmic reticulum)
   Genes: LIPA

58. Acyl Coenzyme A:Cholesterol O-Acyltransferase, EC 2.3.1.26
   cholesterol + nonadecanoyl-CoA → cholesterol-ester-nanode + CoA  (endoplasmic reticulum)
   Genes: SOAT1

59. Steryl-Ester Acylhydrolase, EC 3.1.1.13
   cholesterol-ester-nanode + H2O → cholesterol + H+ + nonadecylic acid  (endoplasmic reticulum)
   Genes: LIPA

60. Acyl Coenzyme A:Cholesterol O-Acyltransferase, EC 2.3.1.26
   cholesterol + eicosanoyl-CoA → cholesterol-ester-eico + CoA  (endoplasmic reticulum)
   Genes: SOAT1

61. Steryl-Ester Acylhydrolase, EC 3.1.1.13
   cholesterol-ester-eico + H2O → cholesterol + eicosanoate + H+  (endoplasmic reticulum)
   Genes: LIPA

62. Acyl Coenzyme A:Cholesterol O-Acyltransferase, EC 2.3.1.26
   (13Z)-eicosenoyl-CoA + cholesterol → cholesterol-ester-13-eicose + CoA  (endoplasmic reticulum)
   Genes: SOAT1

63. Steryl-Ester Acylhydrolase, EC 3.1.1.13
   cholesterol-ester-13-eicose + H2O → (13Z)-eicosenoic acid + cholesterol + H+  (endoplasmic reticulum)
   Genes: LIPA

64. Acyl Coenzyme A:Cholesterol O-Acyltransferase, EC 2.3.1.26
   (11Z)-eicosenoyl-CoA + cholesterol → cholesterol-ester-11-eico + CoA  (endoplasmic reticulum)
   Genes: SOAT1

65. Steryl-Ester Acylhydrolase, EC 3.1.1.13
   cholesterol-ester-11-eico + H2O → cholesterol + cis-gondoic acid + H+  (endoplasmic reticulum)
   Genes: LIPA

66. Acyl Coenzyme A:Cholesterol O-Acyltransferase, EC 2.3.1.26
   9-eicosenoyl-CoA + cholesterol → cholesterol-ester-9-eicose + CoA  (endoplasmic reticulum)
   Genes: SOAT1

67. Steryl-Ester Acylhydrolase, EC 3.1.1.13
   cholesterol-ester-9-eicose + H2O → 9-eicosenoic acid + cholesterol + H+  (endoplasmic reticulum)
   Genes: LIPA

68. Acyl Coenzyme A:Cholesterol O-Acyltransferase, EC 2.3.1.26
   (8Z,11Z)-eicosadienoyl-CoA + cholesterol → cholesterol-ester-8,11-eico + CoA  (endoplasmic reticulum)
   Genes: SOAT1

69. Steryl-Ester Acylhydrolase, EC 3.1.1.13
   cholesterol-ester-8,11-eico + H2O → 8,11-eicosadienoic acid + cholesterol + H+  (endoplasmic reticulum)
   Genes: LIPA

70. Acyl Coenzyme A:Cholesterol O-Acyltransferase, EC 2.3.1.26
   (5Z,8Z,11Z)-eicosatrienoyl-CoA + cholesterol → cholesterol-ester-5,8,11-eico + CoA  (endoplasmic reticulum)
   Genes: SOAT1

71. Steryl-Ester Acylhydrolase, EC 3.1.1.13
   cholesterol-ester-5,8,11-eico + H2O → cholesterol + H+ + mead acid  (endoplasmic reticulum)
   Genes: LIPA

72. Acyl Coenzyme A:Cholesterol O-Acyltransferase, EC 2.3.1.26
   cholesterol + heneicosanoyl-CoA → cholesterol-ester-heneico + CoA  (endoplasmic reticulum)
   Genes: SOAT1

73. Steryl-Ester Acylhydrolase, EC 3.1.1.13
   cholesterol-ester-heneico + H2O → cholesterol + H+ + henicosanoic acid  (endoplasmic reticulum)
   Genes: LIPA

74. Acyl Coenzyme A:Cholesterol O-Acyltransferase, EC 2.3.1.26
   cholesterol + docosanoyl-CoA → cholesterol-ester-docosa + CoA  (endoplasmic reticulum)
   Genes: SOAT1

75. Steryl-Ester Acylhydrolase, EC 3.1.1.13
   cholesterol-ester-docosa + H2O → behenic acid + cholesterol + H+  (endoplasmic reticulum)
   Genes: LIPA

76. Acyl Coenzyme A:Cholesterol O-Acyltransferase, EC 2.3.1.26
   (13Z)-docosenoyl-CoA + cholesterol → cholesterol-ester-13-docose + CoA  (endoplasmic reticulum)
   Genes: SOAT1

77. Steryl-Ester Acylhydrolase, EC 3.1.1.13
   cholesterol-ester-13-docose + H2O → cholesterol + cis-erucic acid + H+  (endoplasmic reticulum)
   Genes: LIPA

78. Acyl Coenzyme A:Cholesterol O-Acyltransferase, EC 2.3.1.26
   (11Z)-docosenoyl-CoA + cholesterol → cholesterol-ester-11-docose + CoA  (endoplasmic reticulum)
   Genes: SOAT1

79. Steryl-Ester Acylhydrolase, EC 3.1.1.13
   cholesterol-ester-11-docose + H2O → cholesterol + cis-cetoleic acid + H+  (endoplasmic reticulum)
   Genes: LIPA

80. Acyl Coenzyme A:Cholesterol O-Acyltransferase, EC 2.3.1.26
   cholesterol + tricosanoyl-CoA → cholesterol-ester-trico + CoA  (endoplasmic reticulum)
   Genes: SOAT1

81. Steryl-Ester Acylhydrolase, EC 3.1.1.13
   cholesterol-ester-trico + H2O → cholesterol + H+ + tricosanoic acid  (endoplasmic reticulum)
   Genes: LIPA

82. Acyl Coenzyme A:Cholesterol O-Acyltransferase, EC 2.3.1.26
   cholesterol + tetracosanoyl-CoA → cholesterol-ester-tetraco + CoA  (endoplasmic reticulum)
   Genes: SOAT1

83. Steryl-Ester Acylhydrolase, EC 3.1.1.13
   cholesterol-ester-tetraco + H2O → cholesterol + H+ + lignocerate  (endoplasmic reticulum)
   Genes: LIPA

84. Acyl Coenzyme A:Cholesterol O-Acyltransferase, EC 2.3.1.26
   (15Z)-tetracosenoyl-CoA + cholesterol → cholesterol-ester-15-tetra + CoA  (endoplasmic reticulum)
   Genes: SOAT1

85. Steryl-Ester Acylhydrolase, EC 3.1.1.13
   cholesterol-ester-15-tetra + H2O → cholesterol + H+ + nervonic acid  (endoplasmic reticulum)
   Genes: LIPA

86. Acyl Coenzyme A:Cholesterol O-Acyltransferase, EC 2.3.1.26
   cholesterol + hexacosanoyl-CoA → cholesterol-ester-hexacosa + CoA  (endoplasmic reticulum)
   Genes: SOAT1

87. Steryl-Ester Acylhydrolase, EC 3.1.1.13
   cholesterol-ester-hexacosa + H2O → cerotic acid + cholesterol + H+  (endoplasmic reticulum)
   Genes: LIPA

88. Acyl Coenzyme A:Cholesterol O-Acyltransferase, EC 2.3.1.26
   cholesterol + hexacosenoyl-CoA → cholesterol-ester-hexecose + CoA  (endoplasmic reticulum)
   Genes: SOAT1

89. Steryl-Ester Acylhydrolase, EC 3.1.1.13
   cholesterol-ester-hexecose + H2O → cholesterol + H+ + ximenic acid  (endoplasmic reticulum)
   Genes: LIPA

90. HMR_3661, EC 2.3.1.26
   cholesterol + linolenoyl-CoA → cholesterol-ester-linolen + CoA  (endoplasmic reticulum)
   Genes: SOAT1
   Evidence: PMID 2760547, 7822296, 9242919

91. HMR_3720, EC 3.1.1.13
   cholesterol-ester-linolen + H2O → cholesterol + H+ + linolenate  (endoplasmic reticulum)
   Genes: LIPA
   Evidence: PMID 11230747, 8112342

92. Acyl Coenzyme A:Cholesterol O-Acyltransferase, EC 2.3.1.26
   (6Z,9Z,12Z,15Z)-octadecatetraenoyl-CoA + cholesterol → cholesterol-ester-6,9,12,15-octa + CoA  (endoplasmic reticulum)
   Genes: SOAT1

93. Steryl-Ester Acylhydrolase, EC 3.1.1.13
   cholesterol-ester-6,9,12,15-octa + H2O → cholesterol + H+ + stearidonic acid  (endoplasmic reticulum)
   Genes: LIPA

94. Acyl Coenzyme A:Cholesterol O-Acyltransferase, EC 2.3.1.26
   (8Z,11Z,14Z,17Z)-eicosatetraenoyl-CoA + cholesterol → cholesterol-ester-8,11,14,17-eico + CoA  (endoplasmic reticulum)
   Genes: SOAT1

95. Steryl-Ester Acylhydrolase, EC 3.1.1.13
   cholesterol-ester-8,11,14,17-eico + H2O → cholesterol + H+ + omega-3-arachidonic acid  (endoplasmic reticulum)
   Genes: LIPA

96. Acyl Coenzyme A:Cholesterol O-Acyltransferase, EC 2.3.1.26
   (5Z,8Z,11Z,14Z,17Z)-eicosapentaenoyl-CoA + cholesterol → cholesterol-ester-5,8,11,14,17-eico + CoA  (endoplasmic reticulum)
   Genes: SOAT1

97. Steryl-Ester Acylhydrolase, EC 3.1.1.13
   cholesterol-ester-5,8,11,14,17-eico + H2O → cholesterol + EPA + H+  (endoplasmic reticulum)
   Genes: LIPA

98. Acyl Coenzyme A:Cholesterol O-Acyltransferase, EC 2.3.1.26
   (7Z,10Z,13Z,16Z,19Z)-docosapentaenoyl-CoA + cholesterol → cholesterol-ester-7,10,13,16,19-docosa + CoA  (endoplasmic reticulum)
   Genes: SOAT1

99. Steryl-Ester Acylhydrolase, EC 3.1.1.13
   cholesterol-ester-7,10,13,16,19-docosa + H2O → cholesterol + DPA + H+  (endoplasmic reticulum)
   Genes: LIPA

100. Acyl Coenzyme A:Cholesterol O-Acyltransferase, EC 2.3.1.26
   (9Z,12Z,15Z,18Z,21Z)-tetracosapentaenoyl-CoA + cholesterol → cholesterol-ester-9,12,15,18,21-tetra + CoA  (endoplasmic reticulum)
   Genes: SOAT1

101. Steryl-Ester Acylhydrolase, EC 3.1.1.13
   cholesterol-ester-9,12,15,18,21-tetra + H2O → (9Z,12Z,15Z,18Z,21Z)-TPA + cholesterol + H+  (endoplasmic reticulum)
   Genes: LIPA

102. Acyl Coenzyme A:Cholesterol O-Acyltransferase, EC 2.3.1.26
   (6Z,9Z,12Z,15Z,18Z,21Z)-tetracosahexaenoyl-CoA + cholesterol → cholesterol-ester-6,9,12,15,18,21-tetra + CoA  (endoplasmic reticulum)
   Genes: SOAT1

103. Steryl-Ester Acylhydrolase, EC 3.1.1.13
   cholesterol-ester-6,9,12,15,18,21-tetra + H2O → (6Z,9Z,12Z,15Z,18Z,21Z)-THA + cholesterol + H+  (endoplasmic reticulum)
   Genes: LIPA

104. Acyl Coenzyme A:Cholesterol O-Acyltransferase, EC 2.3.1.26
   (4Z,7Z,10Z,13Z,16Z,19Z)-docosahexaenoyl-CoA + cholesterol → cholesterol-ester-4,7,10,13,16,19-doco + CoA  (endoplasmic reticulum)
   Genes: SOAT1

105. Steryl-Ester Acylhydrolase, EC 3.1.1.13
   cholesterol-ester-4,7,10,13,16,19-doco + H2O → cholesterol + DHA + H+  (endoplasmic reticulum)
   Genes: LIPA

106. Acyl Coenzyme A:Cholesterol O-Acyltransferase, EC 2.3.1.26
   (11Z,14Z,17Z)-eicosatrienoyl-CoA + cholesterol → cholesterol-ester-11,14,17-eico + CoA  (endoplasmic reticulum)
   Genes: SOAT1

107. Steryl-Ester Acylhydrolase, EC 3.1.1.13
   cholesterol-ester-11,14,17-eico + H2O → (11Z,14Z,17Z)-eicosatrienoic acid + cholesterol + H+  (endoplasmic reticulum)
   Genes: LIPA

108. Acyl Coenzyme A:Cholesterol O-Acyltransferase, EC 2.3.1.26
   13,16,19-docosatrienoyl-CoA + cholesterol → cholesterol-ester-13,16,19-doco + CoA  (endoplasmic reticulum)
   Genes: SOAT1

109. Steryl-Ester Acylhydrolase, EC 3.1.1.13
   cholesterol-ester-13,16,19-doco + H2O → 13,16,19-docosatrienoic acid + cholesterol + H+  (endoplasmic reticulum)
   Genes: LIPA

110. HMR_3671, EC 2.3.1.26
   10,13,16,19-docosatetraenoyl-CoA + cholesterol → cholesterol-ester-10,13,16,19-docosa + CoA  (endoplasmic reticulum)
   Genes: SOAT1

111. HMR_3672, EC 2.3.1.26
   12,15,18,21-tetracosatetraenoyl-CoA + cholesterol → cholesterol-ester-12,15,18,21-tetracosa + CoA  (endoplasmic reticulum)
   Genes: SOAT1

112. HMR_3673, EC 2.3.1.26
   cholesterol + linoleoyl-CoA → cholesterol-ester-lin + CoA  (endoplasmic reticulum)
   Genes: SOAT1
   Evidence: PMID 2760547, 7822296, 9242919

113. HMR_3732, EC 3.1.1.13
   cholesterol-ester-lin + H2O → cholesterol + H+ + linoleate  (endoplasmic reticulum)
   Genes: LIPA
   Evidence: PMID 11230747, 8112342

114. HMR_3674, EC 2.3.1.26
   cholesterol + gamma-linolenoyl-CoA → cholesterol-ester-gamma-lin + CoA  (endoplasmic reticulum)
   Genes: SOAT1
   Evidence: PMID 2760547, 7822296, 9242919

115. HMR_3733, EC 3.1.1.13
   cholesterol-ester-gamma-lin + H2O → cholesterol + gamma-linolenate + H+  (endoplasmic reticulum)
   Genes: LIPA
   Evidence: PMID 11230747, 8112342

116. Acyl Coenzyme A:Cholesterol O-Acyltransferase, EC 2.3.1.26
   cholesterol + dihomo-gamma-linolenoyl-CoA → cholesterol-ester-dihomo-gamma + CoA  (endoplasmic reticulum)
   Genes: SOAT1

117. Steryl-Ester Acylhydrolase, EC 3.1.1.13
   cholesterol-ester-dihomo-gamma + H2O → cholesterol + dihomo-gamma-linolenate + H+  (endoplasmic reticulum)
   Genes: LIPA

118. HMR_3676, EC 2.3.1.26
   arachidonyl-CoA + cholesterol → cholesterol-ester-arach + CoA  (endoplasmic reticulum)
   Genes: SOAT1
   Evidence: PMID 2760547, 7822296, 9242919

119. HMR_3735, EC 3.1.1.13
   cholesterol-ester-arach + H2O → arachidonate + cholesterol + H+  (endoplasmic reticulum)
   Genes: LIPA
   Evidence: PMID 11230747, 8112342

120. Acyl Coenzyme A:Cholesterol O-Acyltransferase, EC 2.3.1.26
   (7Z,10Z,13Z,16Z)-docosatetraenoyl-CoA + cholesterol → cholesterol-ester-7,10,13,16-docosa + CoA  (endoplasmic reticulum)
   Genes: SOAT1

121. Steryl-Ester Acylhydrolase, EC 3.1.1.13
   cholesterol-ester-7,10,13,16-docosa + H2O → adrenic acid + cholesterol + H+  (endoplasmic reticulum)
   Genes: LIPA

122. Acyl Coenzyme A:Cholesterol O-Acyltransferase, EC 2.3.1.26
   (9Z,12Z,15Z,18Z)-tetracosatetraenoyl-CoA + cholesterol → cholesterol-ester-9,12,15,18-tetraco + CoA  (endoplasmic reticulum)
   Genes: SOAT1

123. Steryl-Ester Acylhydrolase, EC 3.1.1.13
   cholesterol-ester-9,12,15,18-tetraco + H2O → (9Z,12Z,15Z,18Z)-TTA + cholesterol + H+  (endoplasmic reticulum)
   Genes: LIPA

124. Acyl Coenzyme A:Cholesterol O-Acyltransferase, EC 2.3.1.26
   (6Z,9Z,12Z,15Z,18Z)-tetracosapentaenoyl-CoA + cholesterol → cholesterol-ester-6,9,12,15,18-tetraco + CoA  (endoplasmic reticulum)
   Genes: SOAT1

125. Steryl-Ester Acylhydrolase, EC 3.1.1.13
   cholesterol-ester-6,9,12,15,18-tetraco + H2O → (6Z,9Z,12Z,15Z,18Z)-TPA + cholesterol + H+  (endoplasmic reticulum)
   Genes: LIPA

126. Acyl Coenzyme A:Cholesterol O-Acyltransferase, EC 2.3.1.26
   (4Z,7Z,10Z,13Z,16Z)-docosapentaenoyl-CoA + cholesterol → cholesterol-ester-4,7,10,13,16-docosa + CoA  (endoplasmic reticulum)
   Genes: SOAT1

127. Steryl-Ester Acylhydrolase, EC 3.1.1.13
   cholesterol-ester-4,7,10,13,16-docosa + H2O → (4Z,7Z,10Z,13Z,16Z)-DPA + cholesterol + H+  (endoplasmic reticulum)
   Genes: LIPA

128. Acyl Coenzyme A:Cholesterol O-Acyltransferase, EC 2.3.1.26
   (11Z,14Z)-eicosadienoyl-CoA + cholesterol → cholesterol-ester-11,14-eicosa + CoA  (endoplasmic reticulum)
   Genes: SOAT1

129. Steryl-Ester Acylhydrolase, EC 3.1.1.13
   cholesterol-ester-11,14-eicosa + H2O → (11Z,14Z)-eicosadienoic acid + cholesterol + H+  (endoplasmic reticulum)
   Genes: LIPA

130. Acyl Coenzyme A:Cholesterol O-Acyltransferase, EC 2.3.1.26
   (13Z,16Z)-docosadienoyl-CoA + cholesterol → cholesterol-ester-13,16-docosa + CoA  (endoplasmic reticulum)
   Genes: SOAT1

131. Steryl-Ester Acylhydrolase, EC 3.1.1.13
   cholesterol-ester-13,16-docosa + H2O → (13Z,16Z)-docosadienoic acid + cholesterol + H+  (endoplasmic reticulum)
   Genes: LIPA

132. HMR_3683, EC 2.3.1.26
   10,13,16-docosatrienoyl-CoA + cholesterol → cholesterol-ester-10,13,16-docosa + CoA  (endoplasmic reticulum)
   Genes: SOAT1